Cardiolipin Biosynthesis CL(20:4(5Z,8Z,11Z,14Z)/20:2(11Z,14Z)/22:6(4Z,7Z,10Z,13Z,16Z,19Z)/20:5(5Z,8Z,11Z,14Z,17Z)) (SMP0330142)

Organism: Mus musculus
Category: Metabolite Pathway / Metabolic

Summary
Cardiolipin (CL) is an important component of the inner mitochondrial membrane where it constitutes about 20% of the total lipid composition. It is essential for the optimal function of numerous enzymes that are involved in mitochondrial energy metabolism (Wikipedia). Cardiolipin biosynthesis occurs mainly in the mitochondria, but there also exists an alternative synthesis route for CDP-diacylglycerol that takes place in the endoplasmic reticulum. This second route may supplement this pathway. All membrane-localized enzymes are coloured dark green in the image. First, dihydroxyacetone phosphate (or glycerone phosphate) from glycolysis is used by the cytosolic enzyme glycerol-3-phosphate dehydrogenase [NAD(+)] to synthesize sn-glycerol 3-phosphate. Second, the mitochondrial outer membrane enzyme glycerol-3-phosphate acyltransferase esterifies an acyl-group to the sn-1 position of sn-glycerol 3-phosphate to form 1-acyl-sn-glycerol 3-phosphate (lysophosphatidic acid or LPA). Third, the enzyme 1-acyl-sn-glycerol-3-phosphate acyltransferase converts LPA into phosphatidic acid (PA or 1,2-diacyl-sn-glycerol 3-phosphate) by esterifying an acyl-group to the sn-2 position of the glycerol backbone. PA is then transferred to the inner mitochondrial membrane to continue cardiolipin synthesis. Fourth, magnesium-dependent phosphatidate cytidylyltransferase catalyzes the conversion of PA into CDP-diacylglycerol. Fifth, CDP-diacylglycerol--glycerol-3-phosphate 3-phosphatidyltransferase synthesizes phosphatidylglycerophosphate (PGP). Sixth, phosphatidylglycerophosphatase and protein-tyrosine phosphatase dephosphorylates PGP to form phosphatidylglycerol (PG). Last, cardiolipin synthase catalyzes the synthesis of cardiolipin by transferring a phosphatidyl group from a second CDP-diacylglycerol to PG. It requires a divalent metal cation cofactor.

References
PMID 3027100, PMID 3755721, PMID 3015943, PMID 1721057, PMID 16682971, PMID 16141072